One subsystem of SRR9222194.asm1 (Gibbons-Lab/2021_microbiome_course_data), a genome-scale metabolic model of an organism or community that the file does not name: 4 reactions and 6 genes.
The model file names no subsystems; reactions are grouped by the subsystem or pathway that their identifiers have in BiGG, VMH, KEGG or MetaCyc, so a group may be only a fragment of its pathway.

reaction | equation | compartment | EC | gene rule | PMID
2-dehydro-3-deoxy-phosphogluconate aldolase | 4 Hydroxy 2 oxoglutarate <=> Glyoxylate + Pyruvate | cytosol | 4.1.3.16, 4.1.3.42 | k141_392_84 and k141_434_43 | -
Glyoxylate oxidase | Glyoxylate + H2O + NAD+ => 2 H+ + NADH + Oxalate | cytosol | - | k141_747_21 | -
Glycolate oxidase | Glycolate + O2 => Glyoxylate + Hydrogen peroxide | cytosol | 1.1.3.15 | k141_798_21 | -
(3R)-3-Hydroxybutanoyl-CoA hydro-lyase | (R)-3-Hydroxybutyryl-CoA <=> Crotonoyl-CoA + H2O | cytosol | 4.2.1.55 | k141_403_258 or k141_552_87 | -

Subsystem: Glyoxylate and dicarboxylate metabolism